Glycerophospholipid metabolism in Corynebacterium pseudotuberculosis 267
Subsystem of Path2Models BMID000000142514, a genome-scale metabolic model of Corynebacterium pseudotuberculosis 267. It holds 10 reactions and 9 genes.
The model assigns no subsystems; reactions are grouped by the KEGG pathway of their KEGG reaction, so a group may be only a fragment of its pathway. Arrows are two-way because the pipeline did not curate directions.

reaction | equation | compartment | EC | gene rule | PMID
sn-Glycero-3-phosphoethanolamine glycerophosphohydrolase | H2O + sn-glycero-3-phosphoethanolamine zwitterion ⇌ H(+) + ethanolamine + sn-glycerol 3-phosphate(2-) | intracellular | 3.1.4.2, 3.1.4.46 | Cp267_2039 or Cp267_2062 | -
sn-Glycerol-3-phosphate:NAD+ 2-oxidoreductase | H(+) + NADH(2-) + glycerone phosphate ⇌ sn-glycerol 3-phosphate(2-) + NAD(+) | intracellular | 1.1.1.261, 1.1.1.8, 1.1.1.94 | Cp267_0952 | -
sn-Glycerol-3-phosphate:NADP+ 2-oxidoreductase | H(+) + NADPH + glycerone phosphate ⇌ NADP(+) + sn-glycerol 3-phosphate(2-) | intracellular | 1.1.1.261, 1.1.1.94 | Cp267_0952 | -
sn-Glycerol-3-phosphate:(acceptor) 2-oxidoreductase | H(+) + sn-glycerol 3-phosphate(2-) + FAD ⇌ H(+) + FADH2 + glycerone phosphate | intracellular | 1.1.5.3, 1.1.99.5 | Cp267_1938 | -
sn-Glycero-3-phosphocholine glycerophosphohydrolase | H2O + L-alpha-glycerophosphocholine ⇌ H(+) + sn-glycerol 3-phosphate(2-) + choline | intracellular | 3.1.4.2, 3.1.4.46 | Cp267_2039 or Cp267_2062 | -
CDP-diacylglycerol:sn-glycerol-3-phosphate 3-phosphatidyltransferase | H(+) + CMP + 3-(3-sn-phosphatidyl)-sn-glycerol 1-phosphate ⇌ a CDP-diacylglycerol + sn-glycerol 3-phosphate(2-) | intracellular | 2.7.8.5 | Cp267_1239 or Cp267_1315 | -
CTP:phosphatidate cytidyltransferase | H(+) + diphosphate(3-) + a CDP-diacylglycerol ⇌ H(+) + a 1,2-diacylglycerol-3-phosphate + CTP(3-) | intracellular | 2.7.7.41 | Cp267_1363 | -
acyl-CoA:1-acyl-sn-glycerol-3-phosphate 2-O-acyltransferase | a 1,2-diacylglycerol-3-phosphate + CoA ⇌ 1-acyl-sn-glycerol 3-phosphate + acyl-CoA | intracellular | 2.3.1.51 | Cp267_1473 | -
CDP-diacylglycerol:phosphatidylglycerol 3-phosphatidyltransferase | H(+) + CMP + a cardiolipin ⇌ a CDP-diacylglycerol + sn-glycerol 3-phosphate(2-) | intracellular | 2.7.8.-, 2.7.8.5 | Cp267_1896 | -
R07390 | alditol + a cardiolipin ⇌ 2 sn-glycerol 3-phosphate(2-) | intracellular | 2.7.8.- | Cp267_1896 | -